# Cysteine and methionine metabolism - Nocardioides sp. L-11A
KEGG pathway nocd00270
Organism: Nocardioides sp. L-11A (Prokaryotes > Bacteria > Actinomycetota > Nocardioides)
Derived from the reference map by orthology, which does not show that the pathway is active here.
Class: Metabolism > Amino acid metabolism

Cysteine and methionine are sulfur-containing amino acids. Cysteine is synthesized from serine through different pathways in different organism groups. In bacteria and plants, cysteine is converted from serine (via acetylserine) by transfer of hydrogen sulfide. In animals, methionine-derived homocysteine is used as sulfur source and its condensation product with serine (cystathionine) is converted to cysteine. Cysteine is metabolized to pyruvate in multiple routes. Methionine is an essential amino acid, which animals cannot synthesize. In bacteria and plants, methionine is synthesized from aspartate. S-Adenosylmethionine (SAM), synthesized from methionine and ATP, is a methyl group donor in many important transfer reactions including DNA methylation for regulation of gene expression. SAM may also be used to regenerate methionine in the methionine salvage pathway.

Methionine biosynthesis, aspartate => homoserine => methionine (module M00017, complete in this genome):
(1) L-Aspartate => 4-Phospho-L-aspartate. ATP + L-Aspartate <=> ADP + 4-Phospho-L-aspartate (R00480, EC 2.7.2.4). Catalysed by aspartate kinase: QJ852_24365.
(2) 4-Phospho-L-aspartate => L-Aspartate 4-semialdehyde. L-Aspartate 4-semialdehyde + Orthophosphate + NADP+ <=> 4-Phospho-L-aspartate + NADPH + H+ (R02291, EC 1.2.1.11). Catalysed by aspartate-semialdehyde dehydrogenase: QJ852_24360.
(3) L-Aspartate 4-semialdehyde <=> L-Homoserine. L-Homoserine + NAD+ <=> L-Aspartate 4-semialdehyde + NADH + H+ (R01773, EC 1.1.1.3). Catalysed by homoserine dehydrogenase: QJ852_17195. Alternatively: L-Homoserine + NADP+ <=> L-Aspartate 4-semialdehyde + NADPH + H+ (R01775, EC 1.1.1.3). Catalysed by homoserine dehydrogenase: QJ852_17195.
(4) L-Homoserine <=> O-Succinyl-L-homoserine. Succinyl-CoA + L-Homoserine <=> CoA + O-Succinyl-L-homoserine (R01777, EC 2.3.1.46). Catalysed by homoserine O-acetyltransferase/O-succinyltransferase: QJ852_10195.
(5) O-Succinyl-L-homoserine => L-Cystathionine. O-Succinyl-L-homoserine + L-Cysteine <=> L-Cystathionine + Succinate (R03260, EC 2.5.1.48). Catalysed by cystathionine gamma-synthase: QJ852_06780, QJ852_09465.
(6) From the product of step 3: L-Homoserine => O-Phospho-L-homoserine. ATP + L-Homoserine <=> ADP + O-Phospho-L-homoserine (R01771, EC 2.7.1.39). Catalysed by homoserine kinase: thrB (QJ852_17185).
(7) O-Phospho-L-homoserine => L-Cystathionine. Reaction R13363. No gene is listed for this step.
(8) L-Cystathionine => L-Homocysteine. L-Cystathionine + H2O <=> L-Homocysteine + Ammonia + Pyruvate (R01286, EC 4.4.1.13). Catalysed by cysteine-S-conjugate beta-lyase: QJ852_22075.
(9) L-Homocysteine => L-Methionine. 5-Methyltetrahydrofolate + L-Homocysteine <=> Tetrahydrofolate + L-Methionine (R00946, EC 2.1.1.13). Catalysed by 5-methyltetrahydrofolate--homocysteine methyltransferase: metH (QJ852_13910).

Methionine degradation (module M00035, complete in this genome):
(1) L-Methionine => S-Adenosyl-L-methionine. Orthophosphate + Diphosphate + S-Adenosyl-L-methionine <=> ATP + L-Methionine + H2O (R00177, EC 2.5.1.6). Catalysed by S-adenosylmethionine synthetase: metK (QJ852_14605).
(2) S-Adenosyl-L-methionine => S-Adenosyl-L-homocysteine. S-Adenosyl-L-methionine + DNA cytosine <=> S-Adenosyl-L-homocysteine + 5-Methylcytosine in DNA (R04858, EC 2.1.1.37). Catalysed by DNA (cytosine-5)-methyltransferase 1: dcm (QJ852_09355), QJ852_09950.
(3) S-Adenosyl-L-homocysteine => L-Homocysteine. S-Adenosyl-L-homocysteine + H2O <=> Adenosine + L-Homocysteine (R00192, EC 3.13.2.1). Catalysed by adenosylhomocysteinase: ahcY (QJ852_08575).
(4) L-Serine + L-Homocysteine => L-Cystathionine. L-Serine + L-Homocysteine <=> L-Cystathionine + H2O (R01290, EC 4.2.1.22). Catalysed by cystathionine beta-synthase: QJ852_18765.

Further reactions:
- 5'-Methylthioadenosine => 5-Methylthio-D-ribose. 5'-Methylthioadenosine + H2O <=> Adenine + 5-Methylthio-D-ribose (R01401, EC 3.2.2.9). Catalysed by adenosylhomocysteine nucleosidase: QJ852_13770.
- 5'-Methylthioadenosine => S-Methyl-5-thio-D-ribose 1-phosphate. 5'-Methylthioadenosine + Orthophosphate <=> Adenine + S-Methyl-5-thio-D-ribose 1-phosphate (R01402, EC 2.4.2.28). Catalysed by purine-nucleoside/S-methyl-5'-thioadenosine phosphorylase / adenosine deaminase: QJ852_16000.
- S-Adenosyl-L-homocysteine => S-Ribosyl-L-homocysteine. S-Adenosyl-L-homocysteine + H2O <=> S-Ribosyl-L-homocysteine + Adenine (R00194, EC 3.2.2.9). Catalysed by adenosylhomocysteine nucleosidase: QJ852_13770.
- L-Serine <=> O-Acetyl-L-serine. L-Serine + Acetyl-CoA <=> O-Acetyl-L-serine + CoA (R00586, EC 2.3.1.30). Catalysed by serine O-acetyltransferase: QJ852_04485.
- L-Methionine => Methanethiol. L-Methionine + H2O <=> Methanethiol + Ammonia + 2-Oxobutanoate (R00654, EC 4.4.1.11). Catalysed by methionine-gamma-lyase: QJ852_10365.
- Methanethiol => L-Methionine. O-Acetyl-L-homoserine + Methanethiol <=> L-Methionine + Acetate (R00651, EC 2.5.1.49). Catalysed by O-acetylhomoserine (thiol)-lyase: QJ852_10190.
- 5'-Methylthioadenosine => 5'-S-Methyl-5'-thioinosine. 5'-Methylthioadenosine + H2O <=> 5'-S-Methyl-5'-thioinosine + Ammonia (R09660, EC 3.5.4.31). Catalysed by 5-methylthioadenosine/S-adenosylhomocysteine deaminase: QJ852_03560.
- S-Inosyl-L-homocysteine => S-Adenosyl-L-homocysteine. S-Adenosyl-L-homocysteine + H2O <=> S-Inosyl-L-homocysteine + Ammonia (R00193, EC 3.5.4.28). Catalysed by 5-methylthioadenosine/S-adenosylhomocysteine deaminase: QJ852_03560.
- L-Homoserine => O-Acetyl-L-homoserine. Acetyl-CoA + L-Homoserine <=> CoA + O-Acetyl-L-homoserine (R01776, EC 2.3.1.31). Catalysed by homoserine O-acetyltransferase/O-succinyltransferase: QJ852_10195.
- O-Acetyl-L-homoserine => L-Homocysteine. O-Acetyl-L-homoserine + Hydrogen sulfide <=> L-Homocysteine + Acetate (R01287, EC 2.5.1.49). Catalysed by O-acetylhomoserine (thiol)-lyase: QJ852_10190.
- O-Acetyl-L-homoserine => L-Homocysteine. O-Acetyl-L-homoserine + Thiosulfate + Thioredoxin + H+ <=> L-Homocysteine + Sulfite + Thioredoxin disulfide + Acetate (R02026). Catalysed by cystathionine gamma-synthase: QJ852_06780, QJ852_09465; O-acetylhomoserine (thiol)-lyase: QJ852_10190.
- O-Acetyl-L-homoserine => L-Cystathionine. O-Acetyl-L-homoserine + L-Cysteine <=> L-Cystathionine + Acetate (R03217, EC 2.5.1.48). Catalysed by cystathionine gamma-synthase: QJ852_06780, QJ852_09465.
- O-Succinyl-L-homoserine => 2-Oxobutanoate. O-Succinyl-L-homoserine + H2O <=> 2-Oxobutanoate + Succinate + Ammonia (R00999, EC 2.5.1.48). Catalysed by cystathionine gamma-synthase: QJ852_06780, QJ852_09465.
- 2-Oxobutanoate <=> (S)-2-Aminobutanoate. (S)-2-Aminobutanoate + 2-Oxoglutarate <=> 2-Oxobutanoate + L-Glutamate (R10991, EC 2.6.1.42). Catalysed by branched-chain amino acid aminotransferase: QJ852_09230, QJ852_12840.
- O-Succinyl-L-homoserine => L-Homocysteine. O-Succinyl-L-homoserine + Hydrogen sulfide <=> L-Homocysteine + Succinate (R01288, EC 2.5.1.48). Catalysed by cystathionine gamma-synthase: QJ852_06780, QJ852_09465.
- L-Cysteine <=> Pyruvate. L-Cysteine + H2O <=> Hydrogen sulfide + Pyruvate + Ammonia (R00782, EC 4.4.1.13). Catalysed by cysteine-S-conjugate beta-lyase: QJ852_22075.
- 3-Sulfino-L-alanine => 3-Sulfinylpyruvate. 3-Sulfino-L-alanine + 2-Oxoglutarate <=> 3-Sulfinylpyruvate + L-Glutamate (R02619, EC 2.6.1.1). Catalysed by aspartate aminotransferase: QJ852_21760.
- Mercaptopyruvate => Pyruvate. Mercaptopyruvate + Thioredoxin <=> Hydrogen sulfide + Pyruvate + Thioredoxin disulfide (R03105, EC 2.8.1.2). Catalysed by thiosulfate/3-mercaptopyruvate sulfurtransferase: QJ852_03470, QJ852_04550, QJ852_15560.
- L-Cysteine <=> Mercaptopyruvate. L-Cysteine + 2-Oxoglutarate <=> Mercaptopyruvate + Glutamate (R00896, EC 2.6.1.1). Catalysed by aspartate aminotransferase: QJ852_21760.
- L-Cysteate <=> 3-Sulfopyruvate. L-Cysteate + 2-Oxoglutarate <=> 3-Sulfopyruvate + L-Glutamate (R02433, EC 2.6.1.1). Catalysed by aspartate aminotransferase: QJ852_21760.
- L-Cysteine <=> D-Cysteine (R00903, EC 5.1.1.10). Catalysed by amino-acid racemase: QJ852_21820.
- L-Cystine => Thiocysteine. L-Cystine + H2O <=> Pyruvate + Ammonia + Thiocysteine (R02408, EC 4.4.1.13). Catalysed by cysteine-S-conjugate beta-lyase: QJ852_22075.
- L-Serine => Dehydroalanine. L-Serine <=> Dehydroalanine + H2O (R00590, EC 4.3.1.17). Catalysed by L-serine dehydratase: QJ852_11965.
- O-Phospho-L-serine <=> 3-Phosphonooxypyruvate. O-Phospho-L-serine + 2-Oxoglutarate <=> 3-Phosphonooxypyruvate + L-Glutamate (R04173, EC 2.6.1.52). Catalysed by phosphoserine aminotransferase: serC (QJ852_22700).
- 3-Phosphonooxypyruvate <=> 3-Phospho-D-glycerate. 3-Phospho-D-glycerate + NAD+ <=> 3-Phosphonooxypyruvate + NADH + H+ (R01513, EC 1.1.1.95). Catalysed by D-3-phosphoglycerate dehydrogenase / 2-oxoglutarate reductase: serA (QJ852_09135), serA (QJ852_15645), QJ852_16765.
- (2R)-3-Sulfolactate <=> 3-Sulfopyruvate. (2R)-3-Sulfolactate + NAD+ <=> 3-Sulfopyruvate + NADH + H+ (R07136, EC 1.1.1.37). Catalysed by malate dehydrogenase: QJ852_20375.

Modules complete in this genome:
- Methionine degradation (M00035)
- Methionine biosynthesis, aspartate => homoserine => methionine (M00017)
